AGORA2 Klebsiella pneumoniae subsp pneumoniae KPNIH17: NAD metabolism
Organism: Klebsiella pneumoniae subsp pneumoniae KPNIH17
24 reactions and 33 genes.
Reactions are grouped by the subsystem they have in other AGORA2 strains.

1. L-aspartate oxidase, EC 1.4.3.16
   L-aspartate + Water + O2 → Hydrogen peroxide + Ammonium + Oxaloacetate  (cytoplasm)
   Genes: WP_002914076.1 or KPNIH17_RS06450 or WP_004152217.1

2. L-aspartate oxidase, EC 1.4.3.16
   L-aspartate + Nicotinamide adenine dinucleotide → 2 proton + Iminoaspartate + Nicotinamide adenine dinucleotide - reduced  (cytoplasm)
   Genes: WP_004151778.1

3. quinolinate synthase, EC 4.1.99.-
   Dihydroxyacetone phosphate + Iminoaspartate → 2 Water + hydrogenphosphate + quinolinate(2-)  (cytoplasm)
   Genes: 1128951.3.470.peg

4. Nicotinate-Nucleotide Diphosphorylase (Carboxylating), EC 2.4.2.19
   2 proton + 5-Phospho-alpha-D-ribose 1-diphosphate + quinolinate(2-) → Carbon dioxide + Nicotinate D-ribonucleotide + Diphosphate  (cytoplasm)
   Genes: 1128951.3.1835.peg

5. Nicotinate-Nucleotide Adenylyltransferase, EC 2.7.7.1, 2.7.7.18
   ATP + proton + Nicotinate D-ribonucleotide → Deamino-NAD+ + Diphosphate  (cytoplasm)
   Genes: 1128951.3.545_4.peg

6. NAD synthase (nh3), EC 6.3.1.5, 6.3.5.1
   ATP + Deamino-NAD+ + Ammonium → AMP + proton + Nicotinamide adenine dinucleotide + Diphosphate  (cytoplasm)
   Genes: 1128951.3.4100.peg

7. NAD Synthase (Glutamine-Hydrolysing), EC 6.3.5.1
   ATP + Deamino-NAD+ + L-glutamine + Water → AMP + L-glutamate + proton + Nicotinamide adenine dinucleotide + Diphosphate  (cytoplasm)
   Genes: WP_004185139.1

8. Deamino-NAD+ Nucleotidohydrolase, EC 3.6.1.9
   Deamino-NAD+ + Water ⇌ AMP + 2 proton + Nicotinate D-ribonucleotide  (cytoplasm)
   Genes: WP_004198440.1

9. Nicotinate-nucleotide dimethylbenzimidazole phosphoribosyltransferase, EC 2.4.2.21
   5,6-Dimethylbenzimidazole + Nicotinate D-ribonucleotide → N1-(5-Phospho-alpha-D-ribosyl)-5,6-dimethylbenzimidazole + proton + Nicotinate  (cytoplasm)
   Genes: KPNIH17_RS16485 or WP_004151088.1 or KPNIH17_RS19645 or WP_004151493.1

10. NAPRTase, EC 2.4.2.11
   proton + Nicotinate + 5-Phospho-alpha-D-ribose 1-diphosphate → Nicotinate D-ribonucleotide + Diphosphate  (cytoplasm)
   Genes: WP_002898217.1 or KPNIH17_RS10670

11. Nicotinate D-Ribonucleotide Phosphohydrolase, EC 3.1.3.-, 3.1.3.5
   Water + Nicotinate D-ribonucleotide → Nicotinate D-ribonucleoside + hydrogenphosphate  (cytoplasm)
   Genes: KPNIH17_RS22295 or KPNIH17_RS08290

12. nucleotide phosphatase, EC 2.4.2.1
   proton + Nicotinate + alpha-D-Ribose 1-phosphate ⇌ Nicotinate D-ribonucleoside + hydrogenphosphate  (cytoplasm)
   Genes: KPNIH17_RS19185 or WP_002887789.1

13. L-aspartate oxidase, EC 1.4.3.16
   L-aspartate + Fumarate → proton + Iminoaspartate + Succinate  (cytoplasm)

14. L-aspartate oxidase, EC 1.4.3.16
   L-aspartate + O2 → Hydrogen peroxide + proton + Iminoaspartate  (cytoplasm)
   Genes: 1128951.3.4329.peg

15. L-aspartate:nad[c]P+ oxidoreductase (deaminating), EC 1.4.1.21
   L-aspartate + Nicotinamide adenine dinucleotide phosphate → 2 proton + Iminoaspartate + Nicotinamide adenine dinucleotide phosphate - reduced  (cytoplasm)
   Genes: WP_004151778.1

16. NAD diphosphatase, EC 3.6.1.22, 3.6.1.9
   Water + Nicotinamide adenine dinucleotide → AMP + 2 proton + NMN  (cytoplasm)
   Genes: WP_004198440.1

17. nicotinamide-nucleotide adenylyltransferase, EC 2.7.7.1, 2.7.7.18
   ATP + proton + NMN → Nicotinamide adenine dinucleotide + Diphosphate  (cytoplasm)
   Genes: KPNIH17_RS19160 or KPNIH17_RS24905

18. NMN phosphatase, EC 3.1.3.2
   ADP + proton + NMN → ATP + N-Ribosylnicotinamide  (cytoplasm)
   Genes: KPNIH17_RS19160 or KPNIH17_RS19010

19. Purine-Nucleoside Phosphorylase, EC 2.4.2.-, 2.4.2.1
   hydrogenphosphate + N-Ribosylnicotinamide ⇌ proton + Nicotinamide + alpha-D-Ribose 1-phosphate  (cytoplasm)
   Genes: KPNIH17_RS19185 or WP_002887789.1

20. nicotinamidase, EC 3.5.1.19
   Water + Nicotinamide → Nicotinate + Ammonium  (cytoplasm)
   Genes: KPNIH17_RS03155 or WP_002898927.1

21. NAD Kinase, EC 2.7.1.23
   ATP + Nicotinamide adenine dinucleotide → ADP + proton + Nicotinamide adenine dinucleotide phosphate  (cytoplasm)
   Genes: KPNIH17_RS20920

22. NAD kinase (dTTP), EC 2.7.1.23
   dTTP + Nicotinamide adenine dinucleotide → dTDP + proton + Nicotinamide adenine dinucleotide phosphate  (cytoplasm)
   Genes: KPNIH17_RS20920

23. NADP phosphatase, EC 3.1.3.-, 3.1.3.1, 3.1.3.2
   Water + Nicotinamide adenine dinucleotide phosphate → Nicotinamide adenine dinucleotide + hydrogenphosphate  (cytoplasm)
   Genes: WP_002911505.1

24. NAD(P) transhydrogenase (B-specific), EC 1.6.1.1
   Nicotinamide adenine dinucleotide + Nicotinamide adenine dinucleotide phosphate - reduced ⇌ Nicotinamide adenine dinucleotide - reduced + Nicotinamide adenine dinucleotide phosphate  (cytoplasm)
   Genes: KPNIH17_RS08215 or WP_002883016.1 or KPNIH17_RS14890 or WP_002903386.1 or KPNIH17_RS14885